One subsystem of LF82 (PaulineGHG/aucomana), a genome-scale metabolic model of an organism or community that the file does not name: 3 reactions and 5 genes.

1. glucose-1-phosphate adenylyltransferase
   H+ + ATP + α-D-glucopyranose 1-phosphate → ADP-α-D-glucose + diphosphate  (cytosol)
   Genes: (LF82_0838) or (LF82_2923)

2. glycerol-3-phosphate dehydrogenase [Nad(P)+]
   glycerone phosphate + NAD(P)H + H+ → sn-glycerol 3-phosphate + NAD(P)+  (cytosol)
   Genes: LF82_0919

3. Phosphoglucomutase
   α-D-glucopyranose 1-phosphate ⇌ D-glucopyranose 6-phosphate  (cytosol)
   Genes: (LF82_1632) or (LF82_0843)

Genes: LF82_0838, LF82_2923, LF82_0919, LF82_1632, LF82_0843

Subsystem: glucosylglycerol biosynthesis